One subsystem of Path2Models BMID000000142033, a genome-scale metabolic model of Lactobacillus delbrueckii subsp. bulgaricus (strain ATCC 11842 / DSM 20081): 2 reactions and 3 genes.
The model assigns no subsystems; reactions are grouped by the KEGG pathway of their KEGG reaction, so a group may be only a fragment of its pathway. Arrows are two-way because the pipeline did not curate directions.

1. L-aspartate:ammonia ligase (AMP-forming), EC 6.3.1.1, 6.3.5.4
   H(+) + diphosphate(3-) + AMP + L-asparagine zwitterion <=> NH4(+) + ATP + L-aspartate(1-)  (intracellular)
   Genes: Ldb1194 or Ldb0209 or Ldb0315

2. L-Asparagine amidohydrolase, EC 3.5.1.1, 3.5.1.38, 3.5.5.4
   NH4(+) + L-aspartate(1-) <=> L-asparagine zwitterion + H2O  (intracellular)
   Genes: Ldb0315 or Ldb0209 or Ldb1194

Subsystem: Cyanoamino acid metabolism